Pathway: beta-Alanine metabolism - Paenibacillus sp. M2
KEGG pathway pamz00410
Organism: Paenibacillus sp. M2 (Prokaryotes > Bacteria > Bacilli > Paenibacillus)
Genes are placed on KEGG's reference pathway by orthology. The organism may not use every step.
Only part of this genome's gene assignments is listed here.
Class: Metabolism > Metabolism of other amino acids

## Reactions
- 5,6-Dihydrouracil <=> Uracil. 5,6-Dihydrouracil + NAD+ <=> Uracil + NADH + H+ (R00977, EC 1.3.1.1). Catalysed by dihydropyrimidine dehydrogenase (NAD+) subunit PreA: preA (ACETMN_30660).
